Arginine and proline metabolism in Haemophilus parainfluenzae ATCC 33392
Subsystem of 888828.3 (emmamglass/ProbioticsAndWomensHealth), a genome-scale metabolic model of Haemophilus parainfluenzae ATCC 33392. It holds 13 reactions and 14 genes.
The model file names no subsystems; reactions are grouped by the subsystem or pathway that their identifiers have in BiGG, VMH, KEGG or MetaCyc, so a group may be only a fragment of its pathway.
Gene identifiers with a prefix, such as hpr:PARA_02910, appear to be sequence matches in KEGG and can belong to other species.

1. 1-pyrroline-5-carboxylate reductase, EC 1.5.1.2
   NADP + L-Proline <=> NADPH + 1-Pyrroline-5-carboxylate + 2 H+  (cytosol)
   Genes: hpr:PARA_02910 or aka:TKWG_11425

2. 1-pyrroline-5-carboxylate reductase, EC 1.5.1.2
   NAD + L-Proline <=> NADH + 2 H+ + 1-Pyrroline-5-carboxylate  (cytosol)
   Genes: hpr:PARA_02910 or aka:TKWG_11425

3. HPROa, EC 1.5.1.2
   trans-4-Hydroxy-L-proline + NAD <=> 3-Hydroxy-L-1-pyrroline-5-carboxylate + NADH + 2 H+  (cytosol)
   Genes: hpr:PARA_02910 or aka:TKWG_11425

4. L-hydroxyproline dehydrogenase (NADP), EC 1.5.1.2
   NADP + trans-4-Hydroxy-L-proline <=> NADPH + 2 H+ + 3-Hydroxy-L-1-pyrroline-5-carboxylate  (cytosol)
   Genes: hpr:PARA_02910 or aka:TKWG_11425

5. 4-Guanidinobutanamide amidohydrolase, EC 3.5.1.4
   4-Guanidinobutanamide + H2O => 4-Guanidinobutanoate + NH3  (cytosol)
   Genes: lagg:B0E33_10030

6. Urea-1-carboxylate amidohydrolase, EC 3.5.1.54
   Allophanate + H2O + 3 H+ => 2 CO2 + 2 NH3  (cytosol)
   Genes: rle:pRL100433 or ndp:E2C04_14660 or acb:A1S_1269

7. rxn05124, EC 1.4.3.-, 1.4.3.M3
   gamma-L-Glutamylputrescine + H2O + O2 => gamma-glutamyl-gamma-butyraldehyde + NH3 + H2O2  (cytosol)
   Genes: hpr:PARA_07680

8. Creatinine iminohydrolase, EC 3.5.4.1, 3.5.4.21
   Creatinine + H2O + H+ <=> N-Methylhydantoin + NH3  (cytosol)
   Genes: hay:C3V42_07615 or bbay:A4V04_06110

9. Ornithine Decarboxylase, EC 4.1.1.17
   Ornithine + H+ => Putrescine + CO2  (cytosol)
   Genes: hiq:CGSHiGG_06325

10. Carbamoyl-phosphate:L-ornithine carbamoyltransferase, EC 2.1.3.3
   Ornithine + Carbamoylphosphate => Phosphate + H+ + Citrulline  (cytosol)
   Genes: hpr:PARA_05630

11. L-erythro-4-Hydroxyglutamate:2-oxoglutarate aminotransferase, EC 2.6.1.1, 2.6.1.23
   (2S,4R)-2-amino-4-hydroxypentanedioate + 2-Oxoglutarate <=> (2R)-2-hydroxy-4-oxopentanedioate + L-Glutamate  (cytosol)
   Genes: hpr:PARA_16700

12. ATP-L-glutamate 5-phosphotransferase, EC 2.7.2.11
   ATP + L-Glutamate <=> L-Glutamyl 5-phosphate + ADP  (cytosol)
   Genes: hpr:PARA_09820

13. Glutamate-5-Semialdehyde Dehydrogenase, Glyoxysome, EC 1.2.1.41
   NADPH + H+ + L-Glutamyl 5-phosphate => L-Glutamate5-semialdehyde + NADP + Phosphate  (cytosol)
   Genes: hpr:PARA_19020